modelS (sulheim/iKS1317): tRNA charging
Organism: Streptomyces coelicolor A3(2)
20 reactions and 25 genes.
The model file names no subsystems; reactions are grouped by the subsystem or pathway that their identifiers have in BiGG, VMH, KEGG or MetaCyc, so a group may be only a fragment of its pathway.

1. Alanyl-tRNA synthetase (ALATRS), EC 6.1.1.7
   L-Alanine + ATP + tRNA(Ala) -> L-Alanyl-tRNA(Ala) + AMP + Diphosphate  (cytoplasm)
   Genes: alaS [SCO1501]

2. Arginyl-tRNA synthetase (ARGTRS), EC 6.1.1.19
   L-Arginine + ATP + tRNA(Arg) -> AMP + L-Arginyl-tRNA(Arg) + Diphosphate  (cytoplasm)
   Genes: argS [SCO3304] or SCBAC5H2.21 [SCO5352]

3. Asparaginyl-tRNA synthetase (ASNTRS), EC 6.1.1.22
   L-Asparagine + ATP + tRNA(Asn) -> AMP + L-Asparaginyl-tRNA(Asn) + Diphosphate  (cytoplasm)

4. Aspartyl-tRNA synthetase (ASPTRS), EC 6.1.1.23
   L-Aspartate + ATP + tRNA(Asp) -> AMP + L-Aspartyl-tRNA(Asp) + Diphosphate  (cytoplasm)
   Genes: aspS [SCO3795]

5. Cysteinyl-tRNA synthetase (CYSTRS), EC 6.1.1.16
   ATP + L-Cysteine + tRNA(Cys) -> AMP + L-Cysteinyl-tRNA(Cys) + Diphosphate  (cytoplasm)
   Genes: cysS [SCO4235]

6. Glutaminyl-tRNA synthetase (GLNTRS), EC 6.1.1.18
   ATP + L-Glutamine + tRNA(Gln) -> AMP + L-Glutaminyl-tRNA(Gln) + Diphosphate  (cytoplasm)

7. Glycyl-tRNA synthetase (GLYTRS), EC 6.1.1.14
   ATP + Glycine + tRNA(Gly) -> AMP + Glycyl-tRNA(Gly) + Diphosphate  (cytoplasm)
   Genes: SCO2504

8. Histidyl-tRNA synthetase (HISTRS), EC 6.1.1.21
   ATP + L-Histidine + tRNA(His) -> AMP + L-Histidyl-tRNA(His) + Diphosphate  (cytoplasm)
   Genes: hisS [SCO1508]

9. Isoleucyl-tRNA synthetase (ILETRS), EC 6.1.1.5
   ATP + L-Isoleucine + tRNA(Ile) -> AMP + L-Isoleucyl-tRNA(Ile) + Diphosphate  (cytoplasm)
   Genes: ileS [SCO2076]

10. Leucyl-tRNA synthetase (LEUTRS), EC 6.1.1.4
   ATP + L-Leucine + tRNA(Leu) -> AMP + L-Leucyl-tRNA(Leu) + Diphosphate  (cytoplasm)
   Genes: leuS [SCO2571]

11. Lysyl-tRNA synthetase (LYSTRS), EC 6.1.1.6
   ATP + L-Lysine + tRNA(Lys) -> AMP + L-Lysine-tRNA (Lys) + Diphosphate  (cytoplasm)
   Genes: lysK [SCO3303] or SCE9.04 [SCO3397] or SC3C8.03c [SCO6384]

12. Methionyl-tRNA synthetase (METTRS), EC 6.1.1.10
   ATP + L-Methionine + tRNA(Met) -> AMP + L-Methionyl-tRNA (Met) + Diphosphate  (cytoplasm)
   Genes: SCH63.39 [SCO3792] or SC9B5.03 [SCO6436]

13. Methionyl-tRNA formyltransferase (FMETTRS), EC 2.1.2.9
   10-Formyltetrahydrofolate + L-Methionyl-tRNA (Met) -> N-Formylmethionyl-tRNA + H+ + 5,6,7,8-Tetrahydrofolate  (cytoplasm)
   Genes: fmt [SCO1473]

14. Phenylalanyl-tRNA synthetase (PHETRS), EC 6.1.1.20
   ATP + L-Phenylalanine + tRNA(Phe) -> AMP + L-Phenylalanyl-tRNA(Phe) + Diphosphate  (cytoplasm)
   Genes: pheT [SCO1594] and pheS [SCO1595]

15. Prolyl-tRNA synthetase (PROTRS), EC 6.1.1.15
   ATP + L-Proline + tRNA(Pro) -> AMP + Diphosphate + L-Prolyl-tRNA(Pro)  (cytoplasm)
   Genes: SCO5699

16. Seryl-tRNA synthetase (SERTRS), EC 6.1.1.11
   ATP + L-Serine + tRNA(Ser) -> AMP + Diphosphate + L-Seryl-tRNA(Ser)  (cytoplasm)
   Genes: SCO3961

17. Threonyl-tRNA synthetase (THRTRS), EC 6.1.1.3
   ATP + L-Threonine + tRNA(Thr) -> AMP + Diphosphate + L-Threonyl-tRNA(Thr)  (cytoplasm)
   Genes: thrS [SCO1531] or SCH63.25 [SCO3778]

18. Tryptophanyl-tRNA synthetase (TRPTRS), EC 6.1.1.2
   ATP + tRNA(Trp) + L-Tryptophan -> AMP + Diphosphate + L-Tryptophanyl-tRNA(Trp)  (cytoplasm)
   Genes: SCO3334 or SCO4839

19. tyrosyl-tRNA synthetase (TYRTRS), EC 6.1.1.1
   ATP + tRNA(Tyr) + L-Tyrosine -> AMP + Diphosphate + L-Tyrosyl-tRNA(Tyr)  (cytoplasm)
   Genes: tyrS [SCO1818]

20. Valyl-tRNA synthetase (VALTRS), EC 6.1.1.9
   ATP + tRNA(Val) + L-Valine -> AMP + Diphosphate + L-Valyl-tRNA(Val)  (cytoplasm)
   Genes: valS [SCO2615]